A KEGG organism pathway
Organism: Shewanella sp. LZH-2 (Prokaryotes > Bacteria > other Gammaproteobacteria > Shewanella)
Projected from a reference pathway through KEGG orthologs, so not all of it need apply to this organism.
Only part of this genome's gene assignments is listed here.

Reaction sequence 1 (genes listed for only part of it)
1) D-Glucose 1-phosphate => UDP-glucose. UTP + D-Glucose 1-phosphate <=> Diphosphate + UDP-glucose (R00289, EC 2.7.7.9). Catalysed by UTP--glucose-1-phosphate uridylyltransferase: galU (JM642_13225).
2) UDP-glucose => Amylose. Reaction R00292.
3) From the substrate of step 1: D-Glucose 1-phosphate => ADP-glucose. ATP + D-Glucose 1-phosphate <=> Diphosphate + ADP-glucose (R00948, EC 2.7.7.27). Catalysed by glucose-1-phosphate adenylyltransferase: glgC (JM642_13915).
4) ADP-glucose => Amylose. Reaction R02421.
5) Amylose <=> Starch (R02110, EC 2.4.1.18). Catalysed by 1,4-alpha-glucan branching enzyme: glgB (JM642_13930).

Further reactions
Starch => Maltodextrin. Starch + n H2O <=> (n+1) Maltodextrin (R11261, EC 3.2.1.68). Catalysed by isoamylase: glgX (JM642_13925).
Starch => D-Glucose 1-phosphate. Starch + Orthophosphate <=> Amylose + D-Glucose 1-phosphate (R02111, EC 2.4.1.1). Catalysed by 4-alpha-glucanotransferase: malQ (JM642_13935).
D-Glucose 6-phosphate <=> D-Fructose 6-phosphate (R00771, EC 5.3.1.9). Catalysed by glucose-6-phosphate isomerase: pgi (JM642_05255).
alpha,alpha-Trehalose => alpha,alpha'-Trehalose 6-phosphate. alpha,alpha-Trehalose + Protein N(pi)-phospho-L-histidine <=> alpha,alpha'-Trehalose 6-phosphate + Protein histidine (R02780, EC 2.7.1.201). Catalysed by sugar PTS system EIIA component: crr (JM642_09175).
Maltose => Maltose 6'-phosphate. Protein N(pi)-phospho-L-histidine + Maltose <=> Protein histidine + Maltose 6'-phosphate (R04111, EC 2.7.1.208). Catalysed by sugar PTS system EIIA component: crr.
Maltose => D-Glucose + Amylose. Amylose + n D-Glucose <=> n Maltose (R05196, EC 2.4.1.25). Catalysed by 4-alpha-glucanotransferase: malQ.

This pathway is Starch and sucrose metabolism - Shewanella sp. LZH-2.
KEGG pathway shel00500
Class: Metabolism > Carbohydrate metabolism

Modules complete in this genome
Glycogen biosynthesis, glucose-1P => glycogen/starch (M00854)
